One subsystem of AGORA2 Salmonella enterica subsp enterica serovar Enteritidis str 78 1757, a genome-scale metabolic model of Salmonella enterica subsp enterica serovar Enteritidis str 78 1757, version 2.01: 7 reactions and 10 genes.

reaction | equation | compartment | EC | gene rule | PMID
N-acetylglutamate synthase | Acetyl-CoA + L-glutamate => N-acetyl-L-glutamate(2-) + CoA + H+ | cytosol | 2.3.1.1 | 926036.3.1183_1.peg | -
Acetylornithine deacetylase, reversible | N(2)-acetyl-L-ornithine + H2O <=> Acetate + Ornithine | cytosol | 3.5.1.14, 3.5.1.16 | 926036.3.2818_10.peg or 926036.3.3669_14.peg or 926036.3.3795_8.peg | -
ornithine carbamoyltransferase | Carbamoyl phosphate + Ornithine <=> L-citrulline + H+ + phosphate | cytosol | 2.1.3.3 | 926036.3.740_21.peg or 926036.3.746_21.peg | -
Ornithine Decarboxylase | H+ + Ornithine => CO2 + Putrescine | cytosol | 4.1.1.17 | SEEE1757_RS45780 or SEEE1757_RS29995 | -
Spermidine Synthase | S-Adenosylmethioninamine + Putrescine => 5-Methylthioadenosine + H+ + Spermidine | cytosol | 2.5.1.16 | SEEE1757_RS40120 | -
N-acetyl-g-glutamyl-phosphate reductase | 2-acetamido-5-oxopentanoate + NADP+ + phosphate <=> N-acetyl-L-gamma-glutamyl phosphate(3-) + H+ + NADPH | cytosol | 1.2.1.38 | 926036.3.167.peg | -
L-Glutamate 5-Semialdehyde Dehydratase (Spontaneous) | L-Glutamate 5-semialdehyde => 1-Pyrroline-5-carboxylate + H2O + H+ | cytosol | - | - | -

Genes: 926036.3.1183_1.peg, 926036.3.2818_10.peg, 926036.3.3669_14.peg, 926036.3.3795_8.peg, 926036.3.167.peg, 926036.3.740_21.peg, 926036.3.746_21.peg, SEEE1757_RS45780, SEEE1757_RS29995, SEEE1757_RS40120

Subsystem: Urea cycle